bin_48 (hariszaf/microbetag): Transport
Organism: an organism or community that the file does not name
102 reactions and 35 genes.
The model file names no subsystems; reactions are grouped by the subsystem or pathway that their identifiers have in BiGG, VMH, KEGG or MetaCyc, so a group may be only a fragment of its pathway.

1. 2 Phosphoglycolate transport inout via proton symport
   2-Phosphoglycolate [extracellular space] + H+ [extracellular space] <-> 2-Phosphoglycolate [cytosol] + H+ [cytosol]

2. N-Acetyl-D-glucosamine transport via PEP:Pyr PTS
   N-Acetyl-D-glucosamine [extracellular space] + Phosphoenolpyruvate [cytosol] -> N-Acetyl-D-glucosamine 6-phosphate [cytosol] + Pyruvate [cytosol]
   Genes: bin_48_peg_758

3. Galactose transport via PTS
   D-Galactose [extracellular space] + Phosphoenolpyruvate [cytosol] <-> D-Galactose 6-phosphate [cytosol] + Pyruvate [cytosol]
   Genes: bin_48_peg_758

4. N acetyl D mannosamine proton symport
   N-Acetyl-D-mannosamine [extracellular space] + H+ [extracellular space] -> N-Acetyl-D-mannosamine [cytosol] + H+ [cytosol]

5. Dipeptide transport via ABC system ala-gln
   Ala-Gln [extracellular space] + ATP [cytosol] + H2O [cytosol] -> ADP [cytosol] + Ala-Gln [cytosol] + H+ [cytosol] + Phosphate [cytosol]
   Genes: bin_48_peg_3248

6. Dipeptide transport via ABC system ala-gly
   L-alanylglycine [extracellular space] + ATP [cytosol] + H2O [cytosol] -> ADP [cytosol] + L-alanylglycine [cytosol] + H+ [cytosol] + Phosphate [cytosol]
   Genes: bin_48_peg_3248

7. Dipeptide transport via ABC system ala-his
   Ala-His [extracellular space] + ATP [cytosol] + H2O [cytosol] -> ADP [cytosol] + Ala-His [cytosol] + H+ [cytosol] + Phosphate [cytosol]
   Genes: bin_48_peg_3248

8. Dipeptide transport via ABC system ala-leu
   Ala-Leu [extracellular space] + ATP [cytosol] + H2O [cytosol] -> ADP [cytosol] + Ala-Leu [cytosol] + H+ [cytosol] + Phosphate [cytosol]
   Genes: bin_48_peg_3248

9. Dipeptide transport via ABC system ala-thr
   Ala-L-Thr-L [extracellular space] + ATP [cytosol] + H2O [cytosol] -> ADP [cytosol] + Ala-L-Thr-L [cytosol] + H+ [cytosol] + Phosphate [cytosol]
   Genes: bin_48_peg_3248

10. Arbutin transport via PEPPyr PTS
   Arbutin [extracellular space] + Phosphoenolpyruvate [cytosol] -> Arbutin 6-phosphate [cytosol] + Pyruvate [cytosol]
   Genes: bin_48_peg_758

11. L-arabinose transport via ABC system, EC 3.6.3.17
   L-Arabinose [extracellular space] + ATP [cytosol] + H2O [cytosol] -> ADP [cytosol] + L-Arabinose [cytosol] + H+ [cytosol] + Phosphate [cytosol]
   Genes: bin_48_peg_3545 and bin_48_peg_3546

12. L-arabinose transport via proton symport
   L-Arabinose [extracellular space] + H+ [extracellular space] -> L-Arabinose [cytosol] + H+ [cytosol]
   Genes: bin_48_peg_2687

13. L-ascorbate transport via PEP:Pyr PTS
   L-Ascorbate [extracellular space] + Phosphoenolpyruvate [cytosol] -> L-ascorbate-6-phosphate [cytosol] + Pyruvate [cytosol]
   Genes: bin_48_peg_758

14. L-aspartate transport via ABC system, EC 3.6.3.21
   L-Aspartate [extracellular space] + ATP [cytosol] + H2O [cytosol] -> ADP [cytosol] + L-Aspartate [cytosol] + H+ [cytosol] + Phosphate [cytosol]
   Genes: bin_48_peg_600

15. Calcium efflux  via ABC system, EC 3.6.3.8
   ATP [cytosol] + Calcium [cytosol] + H2O [cytosol] -> ADP [cytosol] + Calcium [extracellular space] + H+ [cytosol] + Phosphate [cytosol]
   Genes: bin_48_peg_3481

16. Choline sulfate transport in via ABC system
   ATP [cytosol] + Choline sulfate [extracellular space] + H2O [cytosol] -> ADP [cytosol] + Choline sulfate [cytosol] + H+ [cytosol] + Phosphate [cytosol]

17. Citrate transport in via Co complex
   Citrate [extracellular space] + Co2+ [extracellular space] + H+ [extracellular space] -> Citrate [cytosol] + Co2+ [cytosol] + H+ [cytosol]

18. Major Facilitator(MFS) TCDB:2.A.1.14.6
   Chloride [extracellular space] <-> Chloride [cytosol]
   Genes: bin_48_peg_3113

19. Dextrin transport in via proton symport
   Dextrin [extracellular space] + H+ [extracellular space] -> Dextrin [cytosol] + H+ [cytosol]

20. Dipeptide transport via ABC system  ala asp
   Ala L asp L [extracellular space] + ATP [cytosol] + H2O [cytosol] -> ADP [cytosol] + Ala L asp L [cytosol] + H+ [cytosol] + Phosphate [cytosol]
   Genes: bin_48_peg_3248

21. Dipeptide transport via ABC system  gly glu
   ATP [cytosol] + Gly glu L [extracellular space] + H2O [cytosol] -> ADP [cytosol] + Gly glu L [cytosol] + H+ [cytosol] + Phosphate [cytosol]
   Genes: bin_48_peg_3248

22. Dipeptide transport via ABC system  met ala
   ATP [cytosol] + H2O [cytosol] + Met L ala L C8H16N2O3S [extracellular space] -> ADP [cytosol] + H+ [cytosol] + Met L ala L C8H16N2O3S [cytosol] + Phosphate [cytosol]
   Genes: bin_48_peg_3248

23. Dipeptide transport via ABC system  gly asp
   ATP [cytosol] + Gly asp L [extracellular space] + H2O [cytosol] -> ADP [cytosol] + Gly asp L [cytosol] + H+ [cytosol] + Phosphate [cytosol]
   Genes: bin_48_peg_3248

24. Dipeptide transport via ABC system  gly pro L
   ATP [cytosol] + Gly pro L C7H12N2O3 [extracellular space] + H2O [cytosol] -> ADP [cytosol] + Gly pro L C7H12N2O3 [cytosol] + H+ [cytosol] + Phosphate [cytosol]
   Genes: bin_48_peg_3248

25. Dipeptide transport via ABC system  cgly
   ATP [cytosol] + Cys Gly [extracellular space] + H2O [cytosol] -> ADP [cytosol] + Cys Gly [cytosol] + H+ [cytosol] + Phosphate [cytosol]
   Genes: bin_48_peg_3248

26. Dipeptide transport via ABC system  ala glu
   Ala L glu L [extracellular space] + ATP [cytosol] + H2O [cytosol] -> ADP [cytosol] + Ala L glu L [cytosol] + H+ [cytosol] + Phosphate [cytosol]
   Genes: bin_48_peg_3248

27. Dipeptide transport via ABC system  gly asn
   ATP [cytosol] + Gly asn L [extracellular space] + H2O [cytosol] -> ADP [cytosol] + Gly asn L [cytosol] + H+ [cytosol] + Phosphate [cytosol]
   Genes: bin_48_peg_3248

28. Iron (II) transport via ABC system
   ATP [cytosol] + Fe2+ [extracellular space] + H2O [cytosol] -> ADP [cytosol] + Fe2+ [cytosol] + H+ [cytosol] + Phosphate [cytosol]
   Genes: bin_48_peg_1403

29. Ferric iron uptake, plasma membrane
   Iron (Fe3+) [extracellular space] <-> Iron (Fe3+) [cytosol]
   Genes: bin_48_peg_2797

30. D-fructose transport via PEP:Pyr PTS
   D-Fructose [extracellular space] + Phosphoenolpyruvate [cytosol] -> D-Fructose 1-phosphate [cytosol] + Pyruvate [cytosol]
   Genes: bin_48_peg_758

31. D-galactonate transport via proton symport, reversible
   D-Galactonate [extracellular space] + H+ [extracellular space] -> D-Galactonate [cytosol] + H+ [cytosol]

32. Galactitol transport via PEP:Pyr PTS
   Galactitol [extracellular space] + Phosphoenolpyruvate [cytosol] -> Galactitol 1-phosphate [cytosol] + Pyruvate [cytosol]
   Genes: bin_48_peg_758

33. D galactose transport in via proton symport
   D-Galactose [extracellular space] + H+ [extracellular space] -> D-Galactose [cytosol] + H+ [cytosol]
   Genes: bin_48_peg_2687 or bin_48_peg_2947

34. D-glucosamine transport via PEP:Pyr PTS
   D-Glucosamine [extracellular space] + Phosphoenolpyruvate [cytosol] -> D-Glucosamine 6-phosphate [cytosol] + Pyruvate [cytosol]
   Genes: bin_48_peg_758

35. D-glucose transport via ABC system, EC 3.6.3.17
   ATP [cytosol] + D-Glucose [extracellular space] + H2O [cytosol] -> ADP [cytosol] + D-Glucose [cytosol] + H+ [cytosol] + Phosphate [cytosol]
   Genes: bin_48_peg_3543 or bin_48_peg_3546 or (bin_48_peg_3543 and bin_48_peg_3545 and bin_48_peg_3546)

36. D-glucose transport via PEP:Pyr PTS
   D-Glucose [extracellular space] + Phosphoenolpyruvate [cytosol] -> D-Glucose 6-phosphate [cytosol] + Pyruvate [cytosol]
   Genes: bin_48_peg_758

37. L-glutamine transport via ABC system, EC 3.6.3.21
   ATP [cytosol] + L-Glutamine [extracellular space] + H2O [cytosol] -> ADP [cytosol] + L-Glutamine [cytosol] + H+ [cytosol] + Phosphate [cytosol]
   Genes: bin_48_peg_631 or (bin_48_peg_600 and bin_48_peg_601)

38. Glucan transport via ATP transporter
   ATP [cytosol] + Beta-1,3/1,4-glucan (Barley, n=6, Glc beta1->3,4 Glc) [extracellular space] + H2O [cytosol] -> ADP [cytosol] + Beta-1,3/1,4-glucan (Barley, n=6, Glc beta1->3,4 Glc) [cytosol] + H+ [cytosol] + Phosphate [cytosol]

39. L-glutamate transport via ABC system, EC 3.6.3.21
   ATP [cytosol] + L-Glutamate [extracellular space] + H2O [cytosol] -> ADP [cytosol] + L-Glutamate [cytosol] + H+ [cytosol] + Phosphate [cytosol]
   Genes: bin_48_peg_600

40. Glycine betaine transport via ABC system
   ATP [cytosol] + Glycine betaine [extracellular space] + H2O [cytosol] -> ADP [cytosol] + Glycine betaine [cytosol] + H+ [cytosol] + Phosphate [cytosol]
   Genes: bin_48_peg_3213

41. Sn-Glycerol 3-phosphate transport via ABC system, EC 3.6.3.20
   ATP [cytosol] + Glycerol 3-phosphate [extracellular space] + H2O [cytosol] -> ADP [cytosol] + Glycerol 3-phosphate [cytosol] + H+ [cytosol] + Phosphate [cytosol]
   Genes: bin_48_peg_3543

42. Gly-Cys ABC transporters
   ATP [cytosol] + Gly-Cys [extracellular space] + H2O [cytosol] -> ADP [cytosol] + Gly-Cys [cytosol] + Phosphate [cytosol]
   Genes: bin_48_peg_3248

43. Dipeptide transport via ABC system gly-gln
   ATP [cytosol] + Gly-Gln [extracellular space] + H2O [cytosol] -> ADP [cytosol] + Gly-Gln [cytosol] + H+ [cytosol] + Phosphate [cytosol]
   Genes: bin_48_peg_3248

44. Tripeptide transport
   ATP [cytosol] + Glycine-glycine-glutamine tripeptide [extracellular space] + H2O [cytosol] -> ADP [cytosol] + Glycine-glycine-glutamine tripeptide [cytosol] + H+ [cytosol] + Phosphate [cytosol]
   Genes: bin_48_peg_3248

45. Gly-Leu ABC transporters
   ATP [cytosol] + Gly-Leu [extracellular space] + H2O [cytosol] -> ADP [cytosol] + Gly-Leu [cytosol] + Phosphate [cytosol]
   Genes: bin_48_peg_3248

46. Dipeptide transport via ABC system gly-met
   ATP [cytosol] + Gly-Met [extracellular space] + H2O [cytosol] -> ADP [cytosol] + Gly-Met [cytosol] + H+ [cytosol] + Phosphate [cytosol]
   Genes: bin_48_peg_3248

47. Gly-Phe ABC transporters
   ATP [cytosol] + Gly-Phe [extracellular space] + H2O [cytosol] -> ADP [cytosol] + Gly-Phe [cytosol] + Phosphate [cytosol]
   Genes: bin_48_peg_3248

48. Gly-Try ABC transporters
   ATP [cytosol] + Gly-Tyr [extracellular space] + H2O [cytosol] -> ADP [cytosol] + Gly-Tyr [cytosol] + Phosphate [cytosol]
   Genes: bin_48_peg_3248

49. Glutathione transport
   ATP [cytosol] + Reduced glutathione [extracellular space] + H2O [cytosol] -> ADP [cytosol] + Reduced glutathione [cytosol] + H+ [cytosol] + Phosphate [cytosol]
   Genes: bin_48_peg_600

50. H2s transport (diffusion)
   Hydrogen sulfide [cytosol] <-> Hydrogen sulfide [extracellular space]
   Genes: none (spontaneous)

51. Hydroxymethl pyrimidine phosphate ABC transport
   4-Amino-5-hydroxymethyl-2-methylpyrimidine [extracellular space] + ATP [cytosol] + H2O [cytosol] -> 4-Amino-5-hydroxymethyl-2-methylpyrimidine [cytosol] + ADP [cytosol] + H+ [cytosol] + Phosphate [cytosol]

52. Ydroxyphenylacetate transport in via proton symporter
   4-Hydroxyphenylacetate [extracellular space] + H+ [extracellular space] -> 4-Hydroxyphenylacetate [cytosol] + H+ [cytosol]

53. Lactose transport via ABC system (import)
   ATP [cytosol] + H2O [cytosol] + Lactose [extracellular space] -> ADP [cytosol] + H+ [cytosol] + Lactose [cytosol] + Phosphate [cytosol]
   Genes: bin_48_peg_3546

54. Tripeptide transport
   ATP [cytosol] + H2O [cytosol] + Lysine-glutamine-glycine tripeptide [extracellular space] -> ADP [cytosol] + H+ [cytosol] + Lysine-glutamine-glycine tripeptide [cytosol] + Phosphate [cytosol]
   Genes: bin_48_peg_3248

55. L lysine transport out via proton antiport reversible
   H+ [extracellular space] + L-Lysine [cytosol] -> H+ [cytosol] + L-Lysine [extracellular space]
   Genes: bin_48_peg_2373 or bin_48_peg_2926

56. MALTHPabc
   ATP [cytosol] + H2O [cytosol] + Maltoheptaose [extracellular space] -> ADP [cytosol] + H+ [cytosol] + Maltoheptaose [cytosol] + Phosphate [cytosol]
   Genes: bin_48_peg_3543

57. Maltohexaose transport via ABC system
   ATP [cytosol] + H2O [cytosol] + Maltohexaose [extracellular space] -> ADP [cytosol] + H+ [cytosol] + Maltohexaose [cytosol] + Phosphate [cytosol]
   Genes: bin_48_peg_3543

58. Maltotriose transport via ABC system, EC 3.6.3
   ATP [cytosol] + H2O [cytosol] + Maltotriose [extracellular space] -> ADP [cytosol] + H+ [cytosol] + Maltotriose [cytosol] + Phosphate [cytosol]
   Genes: bin_48_peg_3543

59. Maltose transport via ABC system, EC 3.6.3.19
   ATP [cytosol] + H2O [cytosol] + Maltose [extracellular space] -> ADP [cytosol] + H+ [cytosol] + Maltose [cytosol] + Phosphate [cytosol]
   Genes: bin_48_peg_3543 or bin_48_peg_3546 or (bin_48_peg_3543 and bin_48_peg_3545 and bin_48_peg_3546)

60. Maltose transport via PEP:Pyr PTS
   Maltose [extracellular space] + Phosphoenolpyruvate [cytosol] -> Maltose 6'-phosphate [cytosol] + Pyruvate [cytosol]
   Genes: bin_48_peg_758

61. Mannotetraose transport via ABC transporter
   ATP [cytosol] + H2O [cytosol] + Mannotetraose [extracellular space] -> ADP [cytosol] + H+ [cytosol] + Mannotetraose [cytosol] + Phosphate [cytosol]

62. D-mannose transport via PEP:Pyr PTS
   D-Mannose [extracellular space] + Phosphoenolpyruvate [cytosol] -> D-Mannose 6-phosphate [cytosol] + Pyruvate [cytosol]
   Genes: bin_48_peg_758

63. Melibiose transport via ABC system (import)
   ATP [cytosol] + H2O [cytosol] + Melibiose [extracellular space] -> ADP [cytosol] + H+ [cytosol] + Melibiose [cytosol] + Phosphate [cytosol]

64. D-methionine transport via ABC system
   ATP [cytosol] + H2O [cytosol] + D-Methionine [extracellular space] -> ADP [cytosol] + H+ [cytosol] + D-Methionine [cytosol] + Phosphate [cytosol]
   Genes: bin_48_peg_1742

65. L methionine R oxide transport via ABC system
   ATP [cytosol] + H2O [cytosol] + L methionine R oxide [extracellular space] -> ADP [cytosol] + H+ [cytosol] + L methionine R oxide [cytosol] + Phosphate [cytosol]
   Genes: bin_48_peg_1742

66. L methionine S oxide transport via ABC system
   ATP [cytosol] + H2O [cytosol] + L Methionine S oxide [extracellular space] -> ADP [cytosol] + H+ [cytosol] + L Methionine S oxide [cytosol] + Phosphate [cytosol]
   Genes: bin_48_peg_1742

67. L-methionine transport via ABC system
   ATP [cytosol] + H2O [cytosol] + L-Methionine [extracellular space] -> ADP [cytosol] + H+ [cytosol] + L-Methionine [cytosol] + Phosphate [cytosol]
   Genes: bin_48_peg_1742

68. Mannitol transport via PEP:Pyr PTS
   D-Mannitol [extracellular space] + Phosphoenolpyruvate [cytosol] -> D-Mannitol 1-phosphate [cytosol] + Pyruvate [cytosol]
   Genes: bin_48_peg_758

69. Manganese transport via ABC system, EC 3.6.3.35
   ATP [cytosol] + H2O [cytosol] + Manganese [extracellular space] -> ADP [cytosol] + H+ [cytosol] + Manganese [cytosol] + Phosphate [cytosol]
   Genes: bin_48_peg_1346

70. Octadecanoate transport via proton symport
   H+ [periplasm] + Octadecanoate (n-C18:0) [periplasm] -> H+ [cytosol] + Octadecanoate (n-C18:0) [cytosol]
   Genes: bin_48_peg_1651

71. Octadecenoate transport via proton symport
   H+ [periplasm] + Octadecenoate (n-C18:1) [periplasm] -> H+ [cytosol] + Octadecenoate (n-C18:1) [cytosol]
   Genes: bin_48_peg_1651

72. L-proline transport via ABC system
   ATP [cytosol] + H2O [cytosol] + L-Proline [extracellular space] -> ADP [cytosol] + H+ [cytosol] + Phosphate [cytosol] + L-Proline [cytosol]
   Genes: bin_48_peg_3213

73. Putrescine transport via ABC system, EC 3.6.3.31
   ATP [cytosol] + H2O [cytosol] + Putrescine [extracellular space] -> ADP [cytosol] + H+ [cytosol] + Phosphate [cytosol] + Putrescine [cytosol]
   Genes: bin_48_peg_2715

74. Agmatine/putrescine antiporter (periplasm)
   Agmatine [periplasm] + Putrescine [cytosol] <-> Agmatine [cytosol] + Putrescine [periplasm]

75. Tripeptide transport
   ATP [cytosol] + H2O [cytosol] + Serine-glutamine-glycine tripeptide [extracellular space] -> ADP [cytosol] + H+ [cytosol] + Phosphate [cytosol] + Serine-glutamine-glycine tripeptide [cytosol]
   Genes: bin_48_peg_3248

76. SKMt2
   H+ [extracellular space] + Shikimate [extracellular space] -> H+ [cytosol] + Shikimate [cytosol]
   Genes: bin_48_peg_2552

77. Spermidine transport via ABC system, EC 3.6.3.31
   ATP [cytosol] + H2O [cytosol] + Spermidine [extracellular space] -> ADP [cytosol] + H+ [cytosol] + Phosphate [cytosol] + Spermidine [cytosol]
   Genes: bin_48_peg_2715

78. Sucrose ABC transporter (periplasm)
   ATP [cytosol] + H2O [cytosol] + Sucrose [periplasm] -> ADP [cytosol] + H+ [cytosol] + Phosphate [cytosol] + Sucrose [cytosol]
   Genes: bin_48_peg_3543

79. Sucrose transport via PEP:Pyr PTS
   Phosphoenolpyruvate [cytosol] + Sucrose [extracellular space] -> Pyruvate [cytosol] + Sucrose 6-phosphate [cytosol]
   Genes: bin_48_peg_758

80. Sulfate transport via ABC system, EC 3.6.3.25
   ATP [cytosol] + H2O [cytosol] + Sulfate [extracellular space] -> ADP [cytosol] + H+ [cytosol] + Phosphate [cytosol] + Sulfate [cytosol]
   Genes: bin_48_peg_1534 or bin_48_peg_2715 or bin_48_peg_655 or (bin_48_peg_2539 and bin_48_peg_2715) or (bin_48_peg_653 and bin_48_peg_654 and bin_48_peg_655)

81. Sulfur diffusion
   Sulfur [extracellular space] <-> Sulfur [cytosol]
   Genes: none (spontaneous)

82. Trehalose  transport via ABC system
   ATP [cytosol] + H2O [cytosol] + Trehalose [extracellular space] -> ADP [cytosol] + H+ [cytosol] + Phosphate [cytosol] + Trehalose [cytosol]
   Genes: bin_48_peg_3543

83. Trehalose transport via PEP:Pyr PTS, EC 2.7.1.69
   Phosphoenolpyruvate [cytosol] + Trehalose [extracellular space] -> Pyruvate [cytosol] + Alpha,alpha'-Trehalose 6-phosphate [cytosol]
   Genes: bin_48_peg_758

84. Thiosulfate transport via ABC system, EC 3.6.3.25
   ATP [cytosol] + H2O [cytosol] + Thiosulfate [extracellular space] -> ADP [cytosol] + H+ [cytosol] + Phosphate [cytosol] + Thiosulfate [cytosol]
   Genes: bin_48_peg_2715 or (bin_48_peg_2539 and bin_48_peg_2715)

85. D-xylose transport via ABC system
   ATP [cytosol] + H2O [cytosol] + D-Xylose [extracellular space] -> ADP [cytosol] + H+ [cytosol] + Phosphate [cytosol] + D-Xylose [cytosol]
   Genes: bin_48_peg_1667

86. D-xylose transport in via proton symport
   H+ [extracellular space] + D-Xylose [extracellular space] -> H+ [cytosol] + D-Xylose [cytosol]
   Genes: bin_48_peg_2687

87. Zinc transport via ABC system, EC 3.6.3.5
   ATP [cytosol] + H2O [cytosol] + Zinc [extracellular space] -> ADP [cytosol] + H+ [cytosol] + Phosphate [cytosol] + Zinc [cytosol]
   Genes: bin_48_peg_1667

88. Acetoin transport via ABC system
   R Acetoin [extracellular space] + ATP [cytosol] + H2O [cytosol] -> R Acetoin [cytosol] + ADP [cytosol] + H+ [cytosol] + Phosphate [cytosol]
   Genes: bin_48_peg_1152 or (bin_48_peg_600 and bin_48_peg_726)

89. Acetoin efflux  via ABC system
   R Acetoin [cytosol] + ATP [cytosol] + H2O [cytosol] -> R Acetoin [extracellular space] + ADP [cytosol] + H+ [cytosol] + Phosphate [cytosol]
   Genes: bin_48_peg_600 and bin_48_peg_726

90. Copper transport via ABC system, EC 3.6.3.4
   ATP [cytosol] + Copper [extracellular space] + H2O [cytosol] -> ADP [cytosol] + Copper [cytosol] + H+ [cytosol] + Phosphate [cytosol]
   Genes: bin_48_peg_2192 or bin_48_peg_3032 or bin_48_peg_320

91. Copper export via ATPase, EC 3.6.3.4
   ATP [cytosol] + Copper [cytosol] + H2O [cytosol] -> ADP [cytosol] + Copper [extracellular space] + H+ [cytosol] + Phosphate [cytosol]
   Genes: bin_48_peg_2192 or bin_48_peg_3032

92. Molybdate transport via ABC system, EC 3.6.3.29
   ATP [cytosol] + H2O [cytosol] + Molybdate [extracellular space] -> ADP [cytosol] + H+ [cytosol] + Molybdate [cytosol] + Phosphate [cytosol]
   Genes: bin_48_peg_2306 or bin_48_peg_2715

93. T06232b, EC 3.6.3.29
   ATP [cytosol] + H2O [cytosol] + Molybdate [cytosol] -> ADP [cytosol] + H+ [cytosol] + Molybdate [extracellular space] + Phosphate [cytosol]
   Genes: bin_48_peg_2306

94. Nickel transport via ABC system, EC 3.6.3.24
   ATP [cytosol] + H2O [cytosol] + Nickel [extracellular space] -> ADP [cytosol] + H+ [cytosol] + Nickel [cytosol] + Phosphate [cytosol]
   Genes: bin_48_peg_3508

95. Nickel transport in/out via permease(noH+)
   Nickel [cytosol] <-> Nickel [extracellular space]
   Genes: bin_48_peg_3508

96. D-ribose transport via ABC system, EC 3.6.3.17
   ATP [cytosol] + H2O [cytosol] + D-Ribose [extracellular space] -> ADP [cytosol] + H+ [cytosol] + Phosphate [cytosol] + D-Ribose [cytosol]
   Genes: bin_48_peg_3213 or bin_48_peg_3543 or bin_48_peg_3546 or (bin_48_peg_3543 and bin_48_peg_3545 and bin_48_peg_3546)

97. D ribose transport out via ABC system
   ATP [cytosol] + H2O [cytosol] + D-Ribose [cytosol] -> ADP [cytosol] + H+ [cytosol] + Phosphate [cytosol] + D-Ribose [extracellular space]
   Genes: bin_48_peg_3213

Boundary reactions, cytosol, both ways: Arsenite; Indole 3 acetaldehyde.

Boundary reactions, extracellular space, both ways: Coenzyme A; Potassium.

Boundary reactions, extracellular space, leaves the system: Folate.

Genes: bin_48_peg_758, bin_48_peg_1152, bin_48_peg_600, bin_48_peg_726, bin_48_peg_3248, bin_48_peg_3545, bin_48_peg_3546, bin_48_peg_2687, bin_48_peg_3481, bin_48_peg_3113, bin_48_peg_2192, bin_48_peg_3032, bin_48_peg_320, bin_48_peg_1403, bin_48_peg_2797, bin_48_peg_2947, bin_48_peg_3543, bin_48_peg_631, bin_48_peg_601, bin_48_peg_3213, bin_48_peg_2373, bin_48_peg_2926, bin_48_peg_1742, bin_48_peg_1346, bin_48_peg_2306, bin_48_peg_2715, bin_48_peg_3508, bin_48_peg_1651, bin_48_peg_2552, bin_48_peg_1534, bin_48_peg_655, bin_48_peg_2539, bin_48_peg_653, bin_48_peg_654, bin_48_peg_1667